One subsystem of SRR9206252.asm1 (Gibbons-Lab/2021_microbiome_course_data), a genome-scale metabolic model of an organism or community that the file does not name: 6 reactions and 3 genes.
The model file names no subsystems; reactions are grouped by the subsystem or pathway that their identifiers have in BiGG, VMH, KEGG or MetaCyc, so a group may be only a fragment of its pathway.

reaction | equation | compartment | EC | gene rule | PMID
Benzoate CoA ligase | ATP + Benzoate + CoA + 4 H+ => AMP + Benzoyl-CoA + Diphosphate | cytosol | 6.2.1.25 | k141_45_11 | -
Benzoylsuccinyl-CoA thiolase | CoA + 4 H+ + O-Succinylbenzoyl-CoA <=> Benzoyl-CoA + Succinyl-CoA | cytosol | - | - | -
Succinyl:benzoate CoA transferase | Benzoate + 4 H+ + Succinyl-CoA <=> Benzoyl-CoA + Succinate | cytosol | - | k141_163_86 | -
Succinyl:4-hydroxybenzoate CoA transferase | 4-Hydroxybenzoate + Succinyl-CoA <=> 4 hydroxybenoyl CoA + Succinate | cytosol | - | k141_163_86 | -
4-hydroxybenzoate--coenzyme A ligase | 4-Hydroxybenzoate + ATP + CoA => 4 hydroxybenoyl CoA + AMP + Diphosphate | cytosol | 6.2.1.27 | k141_45_11 | -
2-[hydroxy(phenyl)methyl]-succinyl-CoA dehydrogenase | (Hydroxymethylphenyl)succinyl-CoA + NAD+ <=> H+ + NADH + O-Succinylbenzoyl-CoA | cytosol | - | k141_163_43 | -

Genes: k141_45_11, k141_163_43, k141_163_86

Subsystem: Aromatic Compound degradation